BiGG (Jingyi-Cai/OptME): Beta oxidation of unsaturated fatty acids
Organism: an organism or community that the file does not name
6 reactions.
The model file names no subsystems; reactions are grouped by the subsystem or pathway that their identifiers have in BiGG, VMH, KEGG or MetaCyc, so a group may be only a fragment of its pathway.

1. FAD_14
   CoA + FAD + H2O + NAD+ + Octadecenoyl-CoA (n-C18:1CoA) -> Acetyl-CoA + FADH2 + H+ + Hexadecenoyl-CoA (n-C16:1CoA) + NADH  (cytosol)

2. FAD_15
   CoA + FAD + Hexadecenoyl-CoA (n-C16:1CoA) + NAD+ -> Acetyl-CoA + C5-tetradecanoyl-CoA + FADH2 + NADH  (cytosol)

3. FAD_16
   C5-tetradecanoyl-CoA + CoA + FAD + NAD+ -> Acetyl-CoA + C3-dodecanoyl-CoA + FADH2 + NADH  (cytosol)

4. FAD_17
   C3-dodecanoyl-CoA + H2O -> H+ + T2-dodecanoyl-CoA  (cytosol)

5. FAD_18
   3 H2O + T2-dodecanoyl-CoA -> D2h-dodecanoyl-CoA  (cytosol)

6. FAD_19
   D2h-dodecanoyl-CoA + NAD+ -> Dodecanoyl-CoA + NADH  (cytosol)